KBase model GCF_000092105.1, a genome-scale metabolic model of Planctopirus limnophila DSM 3776: subsystems with one or two reactions
The model file names no subsystems; reactions are grouped by the subsystem or pathway that their identifiers have in BiGG, VMH, KEGG or MetaCyc, so a group may be only a fragment of its pathway.

- H2O + Isochorismate -> Pyruvate + 2,3-Dihydroxy-2,3-dihydrobenzoate in the cytosol. Isochorismate pyruvate-hydrolase (EC 3.3.2.1), encoded by PLIM_RS12785.
Subsystem: Biosynthesis of siderophore group nonribosomal peptides

- D-Arabinose5-phosphate <-> D-Ribulose5-phosphate in the cytosol. D-arabinose-5-phosphate aldose-ketose-isomerase (EC 5.3.1.13), encoded by PLIM_RS19235.
Subsystem: superpathway of (Kdo)2-lipid A biosynthesis

- H2O + PPi -> 2 Phosphate + H+ in the cytosol. diphosphate phosphohydrolase (EC 3.6.1.1), encoded by PLIM_RS18850.
Subsystem: (aminomethyl)phosphonate degradation

- H2S2O3 + O-Acetyl-L-serine + trdrd -> Acetate + H+ + Sulfite + L-Cysteine + trdox in the cytosol. O3-acetyl-L-serine:thiosulfate 2-amino-2-carboxyethyltransferase (reducing, L-cysteine-forming) (EC 2.5.1.47, 2.5.1.49), encoded by PLIM_RS14275 and PLIM_RS16740 and PLIM_RS14070.
Subsystem: Cysteine Metabolism

- ATP + Acetate <-> ADP + Acetylphosphate in the cytosol. ATP:acetate phosphotransferase (EC 2.7.2.1, 2.7.2.15), encoded by PLIM_RS09095.
Subsystem: Taurine and hypotaurine metabolism

- H2O [cytosol] -> H2O [extracellular space]. H2Ot5, no gene assigned.
- L-Glutamate [extracellular space] + H+ [extracellular space] <-> L-Glutamate [cytosol] + H+ [cytosol]. GLUt2, encoded by PLIM_RS11650.
Subsystem: Transport, Vacuolar

- S-Dihydroorotate + Menaquinone 8 -> Orotate + Menaquinol 8 in the cytosol. dihydroorotic acid (menaquinone-8) (EC 1.3.3.1), encoded by PLIM_RS04085 and PLIM_RS21305.
Subsystem: Purine and Pyrimidine Biosynthesis

- L-Glutamate + L-3-Cyanoalanine <-> H2O + gamma-Glutamyl-beta-cyanoalanine in the cytosol. (5-Glutamyl)-peptide:amino-acid 5-glutamyltransferase (EC 2.3.2.2), encoded by PLIM_RS16505.
Subsystem: Cyanoamino acid metabolism

- H2O + Phosphonoacetaldehyde -> Phosphate + H+ + Acetaldehyde in the cytosol. 2-Phosphonoacetaldehyde phosphonohydrolase (EC 3.11.1.1), encoded by PLIM_RS18635.
Subsystem: Phosphonate and phosphinate metabolism

- Glycerol-3-phosphate + strcoa -> CoA + 1-octadecanoyl-sn-glycerol 3-phosphate in the cytosol. acyl-CoA:sn-glycerol-3-phosphate 1-O-acyltransferase (EC 2.3.1.15), encoded by PLIM_RS04365 and PLIM_RS13215.
Subsystem: superpathway of phospholipid biosynthesis I (bacteria)

- Sedoheptulose 1,7-bisphosphate <-> Glycerone-phosphate + D-Erythrose4-phosphate in the cytosol. Sedoheptulose 1,7-bisphosphate D-glyceraldehyde-3-phosphate-lyase (EC 4.1.2.-, 4.1.2.13), encoded by PLIM_RS11100.
- D-fructose-6-phosphate + Glyceraldehyde3-phosphate <-> D-Xylulose5-phosphate + D-Erythrose4-phosphate in the cytosol. D-Fructose 6-phosphate:D-glyceraldehyde-3-phosphate glycolaldehyde transferase (EC 2.2.1.1), encoded by PLIM_RS01740 or PLIM_RS01745.
Subsystem: Carbon fixation in photosynthetic organisms

- ATP + NH3 + Undecaprenyl-diphospho-N-acetylmuramoyl-(N-acetylglucosamine)-L-alanyl-D-glutamyl-L-lysyl-D-alanyl-D-alanine -> ADP + Phosphate + H+ + Undecaprenyl-diphospho-N-acetylmuramoyl-(N-acetylglucosamine)-L-alanyl-D-glutaminyl-L-lysyl-D-alanyl-D-alanine in the cytosol. Undecaprenyl-diphospho-N-acetylmuramoyl-(N-acetylglucosamine)- (EC 6.3.1.2), encoded by PLIM_RS03640.
Subsystem: Peptidoglycan Metabolism

- H2O + Benzamide -> NH3 + Benzoate in the cytosol. Acylamide aminohydrolase (EC 3.5.1.4), encoded by PLIM_RS11900.
- H2O + 4-Nitrophenyl phosphate -> Phosphate + PNP in the cytosol. 4-Nitrophenyl phosphate phosphohydrolase (EC 3.1.3.1, 3.1.3.2, 3.1.3.41), encoded by PLIM_RS02395 and PLIM_RS16235 and PLIM_RS19685.
Subsystem: Aminobenzoate degradation

- APS + trdrd -> AMP + H+ + Sulfite + trdox in the cytosol. AMP,sulfite:thioredoxin-disulfide oxidoreductase(adenosine-5'-phosphosulfate-forming) (EC 1.8.4.10), encoded by PLIM_RS01905.
- 3-phosphoadenylylsulfate + trdrd -> Adenosine 3-5-bisphosphate + H+ + Sulfite + trdox in the cytosol. adenosine 3',5'-bisphosphate,sulfite:oxidized-thioredoxin oxidoreductase (3'-phosphoadenosine-5'-phosphosulfate -forming) (EC 1.8.4.8), encoded by PLIM_RS01905.
Subsystem: Sulfur metabolism

- ATP + Lipoate <-> PPi + Lipoyl-AMP in the cytosol. ATP:lipoate adenylyltransferase (EC 2.7.7.63), encoded by PLIM_RS13350 and PLIM_RS13420.
Subsystem: Lipoic acid metabolism

- 2 H+ + 2 O2- -> O2 + H2O2 in the cytosol. Superoxide:superoxide oxidoreductase (EC 1.15.1.1), encoded by PLIM_RS18005.
Subsystem: superoxide radicals degradation

- H2O + GTP -> Formate + H+ + 7,8-Dihydroneopterin 3'-triphosphate in the cytosol. GTP 7,8-8,9-dihydrolase (EC 3.5.4.16), encoded by PLIM_RS03965.
- 1-4-Dihydroxy-2-naphthoate + Farnesylfarnesylgeraniol -> CO2 + PPi + 2-Demethylmenaquinol 8 in the cytosol. 1,4-dihydroxy-2-naphthoate octaprenyltransferase (EC 2.5.1.74), no gene assigned.
Subsystem: superpathway of chorismate metabolism

- H2O + Choline sulfate -> Sulfate + H+ + Choline in the cytosol. Choline sulfate sulfohydrolase (EC 3.1.6.6), encoded by PLIM_RS16490 and PLIM_RS03480 and PLIM_RS08125 and PLIM_RS08130.
Subsystem: choline-O-sulfate degradation

- 2-Oxo-6-aminocaproate -> H2O + H+ + delta1-Piperideine-2-carboxylate in the cytosol. 6-Amino-2-oxohexanoate cyclation, no gene assigned.
- NADH + H+ + Crotonyl-CoA -> NAD + Butyryl-CoA in the cytosol. Butanoyl-CoA:(acceptor) 2,3-oxidoreductase (EC 1.3.1.44, 1.3.8.1), encoded by PLIM_RS01285.
Subsystem: Lysine degradation

- Fumarate + Menaquinol 8 <-> Succinate + Menaquinone 8 in the cytosol. fumarate reductase (EC 1.3.99.1), encoded by PLIM_RS12630 or (PLIM_RS12635 and PLIM_RS12630).
- Fumarate + 2-Demethylmenaquinol 8 <-> Succinate + 2-Demethylmenaquinone 8 in the cytosol. fumarate reductase (EC 1.3.99.1), encoded by PLIM_RS12630 or (PLIM_RS12635 and PLIM_RS12630).
Subsystem: Citric Acid Cycle

- NADH [cytosol] + 4.5 H+ [cytosol] + Ubiquinone-8 [cytosol] <-> NAD [cytosol] + 3.5 H+ [extracellular space] + Ubiquinol-8 [cytosol]. NADH dehydrogenase (ubiquinone-8 & 3.5 protons) (EC 1.6.5.3), encoded by PLIM_RS12300 and PLIM_RS19830 and PLIM_RS19885 and PLIM_RS22235 and PLIM_RS01370 and PLIM_RS19870 and PLIM_RS19880 and PLIM_RS19415 and PLIM_RS19855 and PLIM_RS01360 and PLIM_RS01350 and PLIM_RS22585 and PLIM_RS19875 and PLIM_RS19895 and PLIM_RS19865 and PLIM_RS06865 and PLIM_RS19825 and PLIM_RS06860 and PLIM_RS19845 and PLIM_RS06880 and PLIM_RS19835 and PLIM_RS19890 and PLIM_RS19840 and PLIM_RS01375 and PLIM_RS01365 and PLIM_RS19860.
Subsystem: Oxidoreduction of electron transfer metabolites

- Isopentenyldiphosphate + Farnesyldiphosphate -> PPi + H+ + trans,trans,cis-Geranylgeranyl diphosphate in the cytosol. Farnesyl diphosphate:Isopentenyl diphosphate farnesyl cistransferase (EC 2.5.1.-), encoded by PLIM_RS01345.
Subsystem: rubber biosynthesis

- 3 H+ + kdo2-lipid a + ADP-L-glycero-D-manno-heptose -> ADP + heptosyl-kdo2-lipidA in the cytosol. heptosyltransferase I (LPS core synthesis) (EC 2.4.-.-), no gene assigned.
- ADP-L-glycero-D-manno-heptose + heptosyl-kdo2-lipidA <-> ADP + heptosyl-heptosyl-kdo2-lipidA in the cytosol. heptosyltransferase II (LPS core synthesis) (EC 2.-.-.-), encoded by PLIM_RS04690 and PLIM_RS10160.
Subsystem: Lipid A-core biosynthesis (E. coli K-12)

- H2O + FAD + H+ + D-Alanine <-> NH3 + Pyruvate + FADH2 in the cytosol. D-Amino acid dehydrogenase (EC 1.4.99.1), encoded by PLIM_RS15575 and PLIM_RS13945.
Subsystem: Alanine and Aspartate Metabolism

- NAD + 6-Phospho-D-gluconate <-> NADH + CO2 + D-Ribulose5-phosphate in the cytosol. rxn11040 (EC 1.1.1.343, 1.1.1.44), encoded by PLIM_RS11830.
Subsystem: heterolactic fermentation

- ADP [cytosol] + Phosphate [cytosol] + 4 H+ [extracellular space] <-> H2O [cytosol] + ATP [cytosol] + 3 H+ [cytosol]. F(1)-ATPase (EC 3.6.3.14, 7.1.2.2), encoded by PLIM_RS22190 and PLIM_RS00880 and PLIM_RS00890 and PLIM_RS00885 and PLIM_RS00895.
Subsystem: ATP biosynthesis

- S-Adenosyl-L-methionine + UroporphyrinogenIII <-> S-Adenosyl-homocysteine + H+ + Precorrin 1 in the cytosol. S-adenosyl-L-methionine:uroporphyrinogen-III C-methyltransferase (EC 2.1.1.107), encoded by PLIM_RS08070.
- S-Adenosyl-L-methionine + Precorrin 1 <-> S-Adenosyl-homocysteine + Precorrin 2 in the cytosol. S-adenosyl-L-methionine:precorrin-1 C-methyltransferase (EC 2.1.1.107), encoded by PLIM_RS08070.
Subsystem: adenosylcobalamin biosynthesis II (aerobic)

- ATP + CoA + Acetoacetate -> PPi + AMP + H+ + Acetoacetyl-CoA in the cytosol. Acetoacetate:CoA ligase (AMP-forming) (EC 6.2.1.16), encoded by PLIM_RS12205.
- Phosphate + Butyryl-CoA <-> CoA + Butanoylphosphate in the cytosol. butanoyl-CoA:phosphate butanoyltransferase (EC 2.3.1.19), encoded by PLIM_RS07765.
Subsystem: Butanoate metabolism

- NADH + H+ + Ubiquinone-8 -> NAD + Ubiquinol-8 in the cytosol. dihydronicotinamide adenine dinucleotide-coenzyme Q reductase (EC 1.6.5.2, 1.6.5.3, 1.6.5.9), encoded by PLIM_RS04810.
- Succinate + Ubiquinone-8 <-> Fumarate + Ubiquinol-8 in the cytosol. fumarate reductase complex (i.e. FRD, involved in anaerobic respiration, repressed in aerobic respiration) (EC 1.3.5.1, 1.3.99.1), encoded by PLIM_RS12630 or (PLIM_RS12635 and PLIM_RS12630).
Subsystem: aerobic respiration I (cytochrome c)

- UDP-N-acetylglucosamine + Undecaprenylphosphate <-> UMP + Undecaprenyl diphospho N-acetyl-glucosamine in the cytosol. UDP-N-acetyl-D-glucosamine:undecaprenyl-phosphate N-acetyl-D-glucosamine phosphotransferase (EC 2.7.8.33), encoded by PLIM_RS12555.
Subsystem: enterobacterial common antigen biosynthesis

- H+ + Indolepyruvate -> CO2 + Indoleacetaldehyde in the cytosol. 3-(indol-3-yl)pyruvate carboxy-lyase [(2-indol-3-yl)acetaldehyde-forming] (EC 4.1.1.43, 4.1.1.74), encoded by PLIM_RS04635.
- H2O + Indole-3-acetamide -> NH3 + Indoleacetate in the cytosol. Indole-3-acetamide amidohydrolase (EC 3.5.1.4), encoded by PLIM_RS11900.
Subsystem: Tryptophan metabolism

- ATP + CoA + ocdca -> PPi + AMP + H+ + strcoa in the cytosol. acyl-coenzyme A ligase (EC 6.2.1.3), encoded by PLIM_RS12205.
- ATP + CoA + Myristic acid -> PPi + AMP + H+ + Myristoyl-CoA in the cytosol. acyl-coenzyme A ligase (EC 6.2.1.3), encoded by PLIM_RS12205.
Subsystem: long-chain fatty acid activation

- Fumarate + FADH2 -> FAD + Succinate + H+ in the cytosol. Succinate:(acceptor) oxidoreductase (EC 1.3.99.1), encoded by PLIM_RS12635 and PLIM_RS12630.
Subsystem: Carbon fixation pathways in prokaryotes

- NAD + CoA + 2-Oxoglutarate <-> NADH + CO2 + Succinyl-CoA in the cytosol. 2-Oxoglutarate dehydrogenase complex (EC 1.2.1.M9, 1.2.4.2, 1.8.1.4), encoded by PLIM_RS03320 or PLIM_RS17010 or PLIM_RS03315.
Subsystem: superpathway of cytosolic glycolysis (plants), pyruvate dehydrogenase and TCA cycle

- H+ [extracellular space] + K+ [cytosol] <-> H+ [cytosol] + K+ [extracellular space]. potassium transport out via proton antiport (EC 2.A.37.-.-), encoded by PLIM_RS13545 or PLIM_RS07200.
Subsystem: Channel-type facilitator

- H2O + Acrylamide -> NH3 + Acrylate in the cytosol. AMID5 (EC 3.5.1.4), encoded by PLIM_RS11900.
Subsystem: Styrene degradation

- AMP + Triphosphate <-> ADP + PPi in the cytosol. adenylate kinase (Inorganic triphosphate), encoded by PLIM_RS15240 and PLIM_RS03895.
Subsystem: Nucleotide Metabolism

- S-Dihydroorotate + Ubiquinone-8 -> Orotate + Ubiquinol-8 in the cytosol. (S)-dihydroorotate:quinone oxidoreductase (EC 1.3.3.1, 1.3.5.2), encoded by PLIM_RS04085 and PLIM_RS21305.
Subsystem: superpathway of histidine, purine, and pyrimidine biosynthesis

- (S)-3-Hydroxybutyryl-CoA <-> H2O + Crotonyl-CoA in the cytosol. (S)-3-Hydroxybutanoyl-CoA hydro-lyase (EC 4.2.1.-, 4.2.1.17, 4.2.1.55), encoded by PLIM_RS07770.
Subsystem: Fatty Acid Degradation

- K+ [extracellular space] <-> K+ [cytosol]. Potassium uptake (EC 1.A.1.-.-), encoded by PLIM_RS16980.
Subsystem: Transport, Outer Membrane Porin

- ATP + Sedoheptulose7-phosphate <-> ADP + H+ + Sedoheptulose 1,7-bisphosphate in the cytosol. ATP:Sedoheptulose 7-phosphate 1-phosphotransferase (EC 2.7.1.11), encoded by PLIM_RS00320 and PLIM_RS13780.
Subsystem: sedoheptulose bisphosphate bypass

- Pyruvate + H+ <-> CO2 + Acetaldehyde in the cytosol. pyruvate carboxy-lyase (acetaldehyde-forming) (EC 4.1.1.1), encoded by PLIM_RS04635.
Subsystem: pyruvate fermentation to ethanol II

- NADP + D-glucose-6-phosphate <-> NADPH + H+ + 6-phospho-D-glucono-1-5-lactone in the cytosol. D-glucose-6-phosphate:NADP+ 1-oxidoreductase (EC 1.1.1.363, 1.1.1.49), encoded by PLIM_RS06200.
Subsystem: pentose phosphate pathway (oxidative branch) I

- ATP + CoA + octadecenoate -> PPi + AMP + Octadecenoyl-CoA in the cytosol. fatty-acid--CoA ligase (octadecenoate), encoded by PLIM_RS12205.
Subsystem: Fatty acid activation

- ATP + 2 D-Alanine -> ADP + Phosphate + H+ + Ala-Ala in the cytosol. D-AlanineD-Alanine ligase (ADP-forming) (EC 6.3.2.4), no gene assigned.
Subsystem: D-Alanine metabolism

- 12 NADPH + Acetyl-CoA + 17 H+ + 6 Malonyl-CoA -> 5 H2O + 12 NADP + 7 CoA + 6 CO2 + Myristic acid in the cytosol. b-ketoacyl synthetase (n-C14:0), no gene assigned.
Subsystem: Lipids

- Pyruvate + L-Aspartate4-semialdehyde -> 2 H2O + H+ + Dihydrodipicolinate in the cytosol. L-Aspartate-4-semialdehyde hydro-lyase (adding pyruvate and cyclizing) (EC 4.2.1.52), no gene assigned.
Subsystem: L-lysine biosynthesis I

- NAD + 2-Isopropylmalate -> NADH + CO2 + 4MOP in the cytosol. 3-isopropylmalate dehydrogenase, no gene assigned.
Subsystem: Valine, leucine, and isoleucine metabolism

- Ca2+ [extracellular space] + H+ [cytosol] -> Ca2+ [cytosol] + H+ [extracellular space]. calcium transport in/out via proton antiporter (EC 2.A.19.-.-), no gene assigned.
Subsystem: Transport, extracellular

- 15 NADPH + Acetyl-CoA + 22 H+ + 8 Malonyl-CoA -> 7 H2O + 15 NADP + 9 CoA + 8 CO2 + octadecenoate in the cytosol. b-ketoacyl synthetase (n-C18:1), no gene assigned.
Subsystem: Fatty acid synthesis

- NAD + CoA + 4MOP -> NADH + CO2 + Isovaleryl-CoA in the cytosol. 4-methyl-2-oxopentanoate:NAD+ oxidoreductase (CoA-mehtylpropanoylating) (EC 1.2.1.25), no gene assigned.
Subsystem: L-leucine degradation I

- NAD + CoA + 3MOP -> NADH + CO2 + 2-Methylbutyryl-CoA in the cytosol. (S)-3-methyl-2-oxopentanoate:NAD+ 2-oxidoreductase (CoA-methylbutanoylating) (EC 1.2.1.-, 1.2.1.25), no gene assigned.
Subsystem: L-isoleucine degradation I

- Isopentenyldiphosphate + all-trans-Hexaprenyl diphosphate -> PPi + H+ + all-trans-Heptaprenyl diphosphate in the cytosol. trans-hexaprenyltranstransferase (EC 2.5.1.-, 2.5.1.30), no gene assigned.
Subsystem: Teichoic acid biosynthesis